Carbon fixation pathways in prokaryotes in Citrobacter koseri (strain ATCC BAA-895 / CDC 4225-83 / SGSC4696)
Subsystem of Path2Models BMID000000141505, a genome-scale metabolic model of Citrobacter koseri (strain ATCC BAA-895 / CDC 4225-83 / SGSC4696). It holds 30 reactions and 78 genes.
The model assigns no subsystems; reactions are grouped by the KEGG pathway of their KEGG reaction, so a group may be only a fragment of its pathway. Arrows are two-way because the pipeline did not curate directions.

1. Succinate:CoA ligase (ADP-forming), EC 6.2.1.4, 6.2.1.5
   ADP + phosphate + succinyl-CoA(5-) <=> CoA + succinate(2-) + ATP  (intracellular)
   Genes: sucD or sucC or sucD or sucC
   KEGG R00405

2. Succinate:(acceptor) oxidoreductase, EC 1.3.5.1, 1.3.99.1
   H(+) + succinate(2-) + FAD <=> H(+) + FADH2 + fumarate(2-)  (intracellular)
   Genes: sdhB or sdhA or sdhD or sdhC or frdA or frdB or frdC or frdD
   KEGG R00408

3. (S)-malate hydro-lyase (fumarate-forming), EC 4.2.1.2
   H2O + fumarate(2-) <=> (S)-malate  (intracellular)
   Genes: fumC or fumB or CKO_RS10255 or fumA or MetaCyc_GJ8L_1618_MONOMER
   KEGG R01082

4. (S)-malate:NAD+ oxidoreductase, EC 1.1.1.299, 1.1.1.37, 1.1.1.38
   H(+) + NADH(2-) + oxaloacetate <=> NAD(+) + (S)-malate  (intracellular)
   Genes: mdh
   KEGG R00342

5. succinyl-CoA:malate CoA-transferase, EC 2.8.3.-
   succinyl-CoA(5-) + (S)-malate <=> (S)-malyl-CoA + succinate(2-)  (intracellular)
   Genes: sucD or sucC or sucD or sucC
   KEGG R00406

6. (3S)-3-carboxy-3-hydroxypropanoyl-CoA glyoxylate-lyase (acetyl-CoA-forming), EC 4.1.3.24
   acetyl-CoA(4-) + glyoxylate <=> (S)-malyl-CoA  (intracellular)
   KEGG R00473

7. (S)-3-Hydroxybutanoyl-CoA:NAD+ oxidoreductase, EC 1.1.1.157, 1.1.1.211, 1.1.1.35
   H(+) + NADH(2-) + acetoacetyl-CoA(4-) <=> (S)-3-hydroxybutanoyl-CoA(4-) + NAD(+)  (intracellular)
   Genes: fadB or fadJ or clbD
   KEGG R01975

8. (S)-3-Hydroxybutanoyl-CoA hydro-lyase, EC 4.2.1.-, 4.2.1.116, 4.2.1.17, 4.2.1.55
   H2O + crotonoyl-CoA(4-) <=> (S)-3-hydroxybutanoyl-CoA(4-)  (intracellular)
   Genes: fadB or fadJ
   KEGG R03026

9. 5-methyltetrahydrofolate:NAD+ oxidoreductase, EC 1.5.1.20
   H(+) + NADH(2-) + (6R)-5,10-methylenetetrahydrofolate <=> 5-methyltetrahydrofolate(2-) + NAD(+)  (intracellular)
   Genes: metF or MetaCyc_GJ8L_3044_MONOMER
   KEGG R07168

10. isocitrate hydro-lyase (cis-aconitate-forming), EC 4.2.1.3
   H2O + cis-aconitate(3-) <=> isocitrate(3-)  (intracellular)
   Genes: acnA or CKO_RS09995 or acnB
   KEGG R01900

11. Isocitrate:NADP+ oxidoreductase (decarboxylating), EC 1.1.1.42
   CO(2) + 2-oxoglutarate + NADPH <=> NADP(+) + isocitrate(3-)  (intracellular)
   Genes: icd
   KEGG R00267

12. 3-hydroxypropionate:NADP+ oxidoreductase, EC 1.1.1.-, 1.1.1.298
   H(+) + 3-oxopropanoate + NADPH <=> NADP(+) + 3-hydroxypropanoate  (intracellular)
   Genes: ydfG
   KEGG R09289

13. 3-hydroxypropionate:CoA ligase (AMP-forming), EC 6.2.1.36
   diphosphate(3-) + 3-hydroxypropanoyl-CoA(4-) + AMP <=> CoA + ATP + 3-hydroxypropanoate  (intracellular)
   Genes: MetaCyc_GJ8L_2820_MONOMER
   KEGG R09286

14. 3-oxopropanoate:NADP+ oxidoreductase (CoA-malonylating), EC 1.2.1.-, 1.2.1.18, 1.2.1.75
   H(+) + malonyl-CoA(5-) + NADPH <=> CoA + 3-oxopropanoate + NADP(+)  (intracellular)
   Genes: CKO_RS17065
   KEGG R00740

15. 5,10-methylenetetrahydrofolate:NADP+ oxidoreductase, EC 1.5.1.5
   (6R)-5,10-methylenetetrahydrofolate + NADP(+) <=> (6R)-5,10-methenyltetrahydrofolate + NADPH  (intracellular)
   Genes: folD or MetaCyc_GJ8L_2622_MONOMER
   KEGG R01220

16. 5,10-Methenyltetrahydrofolate 5-hydrolase (decyclizing), EC 3.5.4.9, 6.3.4.3
   H2O + (6R)-5,10-methenyltetrahydrofolate <=> H(+) + 10-formyltetrahydrofolate(2-)  (intracellular)
   Genes: folD or MetaCyc_GJ8L_2622_MONOMER
   KEGG R01655

17. Formate:tetrahydrofolate ligase (ADP-forming), EC 3.5.4.9, 6.3.4.3
   ATP + formate + (6S)-5,6,7,8-tetrahydrofolate <=> 10-formyltetrahydrofolate(2-) + ADP + phosphate  (intracellular)
   Genes: purN or purT or purH
   KEGG R00943

18. formate:NADP+ oxidoreductase, EC 1.2.1.2, 1.2.1.43
   formate + NADP(+) <=> CO(2) + NADPH  (intracellular)
   Genes: fdxH or fdnI or fdhF or CKO_03116 or fdnG or fdoH or fdoI or CKO_03800 or fdhF
   KEGG R00134

19. phosphate:oxaloacetate carboxy-lyase (adding phosphate;phosphoenolpyruvate-forming), EC 4.1.1.31
   H(+) + oxaloacetate + phosphate <=> CO(2) + H2O + phosphoenolpyruvate  (intracellular)
   Genes: ppc or pckA
   KEGG R00345

20. pyruvate:ferredoxin 2-oxidoreductase (CoA-acetylating), EC 1.2.7.-, 1.2.7.1
   H(+) + CO(2) + reduced ferredoxin + acetyl-CoA(4-) <=> CoA + oxidized ferredoxin + pyruvate  (intracellular)
   Genes: pflB or CKO_RS09675 or CKO_RS13005 or lpdA or aceF or aceE or lpdA or pflB or nifJ
   KEGG R01196

21. 2-oxoglutarate:ferredoxin oxidoreductase (decarboxylating), EC 1.2.7.3
   2 H(+) + CO(2) + 2 reduced ferredoxin + succinyl-CoA(5-) <=> CoA + 2 oxidized ferredoxin + 2-oxoglutarate  (intracellular)
   Genes: odhB or sucA or lpdA or lpdA or odhB or CKO_RS16485
   KEGG R01197

22. ATP:pyruvate,water phosphotransferase, EC 2.7.9.2
   H2O + pyruvate + ATP <=> 2 H(+) + AMP + phosphoenolpyruvate + phosphate  (intracellular)
   Genes: ppsA or pyk or pykF or MetaCyc_GJ8L_1722_MONOMER
   KEGG R00199

23. citrate hydro-lyase (cis-aconitate-forming), EC 4.2.1.3, 4.2.1.4
   H2O + cis-aconitate(3-) <=> citrate  (intracellular)
   Genes: acnA or CKO_RS09995 or acnB or MetaCyc_GJ8L_1355_MONOMER or MetaCyc_GJ8L_3245_MONOMER
   KEGG R01325

24. acetyl-CoA:oxaloacetate C-acetyltransferase [(pro-S)-carboxymethyl-forming, ADP-phosphorylating], EC 2.3.3.8, 4.1.3.6
   CoA + citrate + ATP <=> acetyl-CoA(4-) + oxaloacetate + ADP + phosphate  (intracellular)
   Genes: CKO_RS10320 or citD or CKO_RS10780 or citF
   KEGG R00352

25. Acetate:CoA ligase (AMP-forming), EC 6.2.1.1
   diphosphate(3-) + AMP + acetyl-CoA(4-) <=> CoA + acetate + ATP  (intracellular)
   Genes: acs or MetaCyc_GJ8L_3808_MONOMER
   KEGG R00235

26. ATP:acetate phosphotransferase, EC 2.7.2.1, 2.7.2.15
   acetyl phosphate(2-) + ADP <=> acetate + ATP  (intracellular)
   Genes: ackA or CKO_RS03375 or MetaCyc_GJ8L_498_MONOMER or MetaCyc_GJ8L_4501_MONOMER
   KEGG R00315

27. Acetyl-CoA:acetyl-CoA C-acetyltransferase, EC 2.3.1.16, 2.3.1.9
   CoA + acetoacetyl-CoA(4-) <=> 2 acetyl-CoA(4-)  (intracellular)
   Genes: CKO_RS02410 or CKO_RS18025
   KEGG R00238

28. acetyl-CoA:phosphate acetyltransferase, EC 2.3.1.8
   CoA + acetyl phosphate(2-) <=> acetyl-CoA(4-) + phosphate  (intracellular)
   Genes: pta or pta or MetaCyc_GJ8L_337_MONOMER or MetaCyc_GJ8L_497_MONOMER
   KEGG R00230

29. Acetyl-CoA:carbon-dioxide ligase (ADP-forming), EC 6.4.1.2
   H(+) + malonyl-CoA(5-) + ADP + phosphate <=> acetyl-CoA(4-) + ATP + bicarbonate  (intracellular)
   Genes: accD or accA or accB or accC
   KEGG R00742

30. 3-Hydroxypropionyl-CoA hydro-lyase, EC 4.2.1.116, 4.2.1.17
   H2O + acryloyl-CoA(4-) <=> 3-hydroxypropanoyl-CoA(4-)  (intracellular)
   Genes: fadB or fadJ or MetaCyc_GJ8L_2820_MONOMER
   KEGG R03045

Genes: acs, MetaCyc_GJ8L_3808_MONOMER, sucD, sucC, fumC, fumB, CKO_RS10255, fumA, MetaCyc_GJ8L_1618_MONOMER, acnA, CKO_RS09995, acnB, MetaCyc_GJ8L_1355_MONOMER, MetaCyc_GJ8L_3245_MONOMER, mdh, fadB, fadJ, clbD, CKO_RS02410, CKO_RS18025, ydfG, MetaCyc_GJ8L_2820_MONOMER, pta, MetaCyc_GJ8L_337_MONOMER, MetaCyc_GJ8L_497_MONOMER, ackA, CKO_RS03375, MetaCyc_GJ8L_498_MONOMER, MetaCyc_GJ8L_4501_MONOMER, icd, ppc, pckA, ppsA, pyk, pykF, MetaCyc_GJ8L_1722_MONOMER, accD, accA, accB, accC, CKO_RS17065, sdhB, sdhA, sdhD, sdhC, frdA, frdB, frdC, frdD, metF, MetaCyc_GJ8L_3044_MONOMER, folD, MetaCyc_GJ8L_2622_MONOMER, purN, purT, purH, pflB, CKO_RS09675, CKO_RS13005, lpdA, aceF, aceE, nifJ, CKO_RS10320, citD, CKO_RS10780, citF, odhB, sucA, CKO_RS16485, fdxH, fdnI, fdhF, CKO_03116, fdnG, fdoH, fdoI, CKO_03800